Metabolic pathways - Oryctolagus cuniculus (rabbit) (part 3 of 14)
KEGG pathway ocu01100
Organism: Oryctolagus cuniculus (rabbit) (Eukaryotes > Animals > Mammals > Lagomorpha)
Derived from the reference map by orthology, which does not show that the pathway is active here.

## Heme biosynthesis, animals and fungi, glycine => heme (module M00868, complete in this genome)
5. Uroporphyrinogen III <=> Coproporphyrinogen III. Uroporphyrinogen III <=> Coproporphyrinogen III + 4 CO2 (R03197, EC 4.1.1.37). Catalysed by uroporphyrinogen decarboxylase: UROD (100347910), 127489063.
6. Coproporphyrinogen III <=> Protoporphyrinogen IX. Coproporphyrinogen III + Oxygen <=> Protoporphyrinogen IX + 2 CO2 + 2 H2O (R03220, EC 1.3.3.3). Catalysed by coproporphyrinogen III oxidase: CPOX (100339410).
7. Protoporphyrinogen IX <=> Protoporphyrin. Protoporphyrinogen IX + 3 Oxygen <=> Protoporphyrin + 3 Hydrogen peroxide (R03222, EC 1.3.3.4). Catalysed by protoporphyrinogen/coproporphyrinogen III oxidase: PPOX (100340158).
8. Protoporphyrin <=> Heme. Protoporphyrin + Fe2+ <=> Heme + 2 H+ (R00310, EC 4.98.1.1). Catalysed by protoporphyrin/coproporphyrin ferrochelatase: FECH (100346972).

## beta-Oxidation, peroxisome, tri/dihydroxycholestanoyl-CoA => choloyl/chenodeoxycholoyl-CoA (module M00862, complete in this genome)
1. (25S)-3alpha,7alpha,12alpha-Trihydroxy-5beta-cholestan-26-oyl-CoA <=> (24E)-3alpha,7alpha,12alpha-Trihydroxy-5beta-cholest-24-enoyl-CoA. (25S)-3alpha,7alpha,12alpha-Trihydroxy-5beta-cholestan-26-oyl-CoA + Acceptor <=> (24E)-3alpha,7alpha,12alpha-Trihydroxy-5beta-cholest-24-enoyl-CoA + Reduced acceptor (R08735, EC 1.17.99.3). Catalysed by 3alpha,7alpha,12alpha-trihydroxy-5beta-cholestanoyl-CoA 24-hydroxylase: ACOX2 (100009549).
2. (24E)-3alpha,7alpha,12alpha-Trihydroxy-5beta-cholest-24-enoyl-CoA <=> (24R,25R)-3alpha,7alpha,12alpha,24-Tetrahydroxy-5beta-cholestanoyl-CoA. (24R,25R)-3alpha,7alpha,12alpha,24-Tetrahydroxy-5beta-cholestanoyl-CoA <=> (24E)-3alpha,7alpha,12alpha-Trihydroxy-5beta-cholest-24-enoyl-CoA + H2O (R04813, EC 4.2.1.107). Catalysed by (3R)-3-hydroxyacyl-CoA dehydrogenase / 3a,7a,12a-trihydroxy-5b-cholest-24-enoyl-CoA hydratase / enoyl-CoA hydratase 2: HSD17B4.
3. (24R,25R)-3alpha,7alpha,12alpha,24-Tetrahydroxy-5beta-cholestanoyl-CoA <=> 3alpha,7alpha,12alpha-Trihydroxy-5beta-24-oxocholestanoyl-CoA. (24R,25R)-3alpha,7alpha,12alpha,24-Tetrahydroxy-5beta-cholestanoyl-CoA + NAD+ <=> 3alpha,7alpha,12alpha-Trihydroxy-5beta-24-oxocholestanoyl-CoA + NADH + H+ (R04812, EC 1.1.1.-). Catalysed by (3R)-3-hydroxyacyl-CoA dehydrogenase / 3a,7a,12a-trihydroxy-5b-cholest-24-enoyl-CoA hydratase / enoyl-CoA hydratase 2: HSD17B4.
4. 3alpha,7alpha,12alpha-Trihydroxy-5beta-24-oxocholestanoyl-CoA <=> Choloyl-CoA. Propanoyl-CoA + Choloyl-CoA <=> CoA + 3alpha,7alpha,12alpha-Trihydroxy-5beta-24-oxocholestanoyl-CoA (R03719, EC 2.3.1.176). Catalysed by sterol carrier protein 2: SCP2.
5. New starting compound: (25S)-3alpha,7alpha-Dihydroxy-5beta-cholestanoyl-CoA <=> (24E)-3alpha,7alpha-Dihydroxy-5beta-cholest-24-enoyl-CoA. (25S)-3alpha,7alpha-Dihydroxy-5beta-cholestanoyl-CoA + Acceptor <=> (24E)-3alpha,7alpha-Dihydroxy-5beta-cholest-24-enoyl-CoA + Reduced acceptor (R08740, EC 1.17.99.3). Catalysed by 3alpha,7alpha,12alpha-trihydroxy-5beta-cholestanoyl-CoA 24-hydroxylase: ACOX2.
6. (24E)-3alpha,7alpha-Dihydroxy-5beta-cholest-24-enoyl-CoA <=> (24R,25R)-3alpha,7alpha,24-Trihydroxy-5beta-cholestanoyl-CoA. (24E)-3alpha,7alpha-Dihydroxy-5beta-cholest-24-enoyl-CoA + H2O <=> (24R,25R)-3alpha,7alpha,24-Trihydroxy-5beta-cholestanoyl-CoA (R04809, EC 4.2.1.107). Catalysed by (3R)-3-hydroxyacyl-CoA dehydrogenase / 3a,7a,12a-trihydroxy-5b-cholest-24-enoyl-CoA hydratase / enoyl-CoA hydratase 2: HSD17B4.
7. (24R,25R)-3alpha,7alpha,24-Trihydroxy-5beta-cholestanoyl-CoA <=> 3alpha,7alpha-Dihydroxy-5beta-24-oxocholestanoyl-CoA. (24R,25R)-3alpha,7alpha,24-Trihydroxy-5beta-cholestanoyl-CoA + NAD+ <=> 3alpha,7alpha-Dihydroxy-5beta-24-oxocholestanoyl-CoA + NADH + H+ (R04810, EC 1.1.1.-). Catalysed by (3R)-3-hydroxyacyl-CoA dehydrogenase / 3a,7a,12a-trihydroxy-5b-cholest-24-enoyl-CoA hydratase / enoyl-CoA hydratase 2: HSD17B4.
8. 3alpha,7alpha-Dihydroxy-5beta-24-oxocholestanoyl-CoA <=> Chenodeoxycholoyl-CoA. Propanoyl-CoA + Chenodeoxycholoyl-CoA <=> CoA + 3alpha,7alpha-Dihydroxy-5beta-24-oxocholestanoyl-CoA (R04811, EC 2.3.1.176). Catalysed by sterol carrier protein 2: SCP2.

## Ubiquinone biosynthesis, eukaryotes, 4-hydroxybenzoate + polyprenyl-PP => ubiquinone (module M00128, complete in this genome)
1. 4-Hydroxybenzoate + all-trans-Polyprenyl diphosphate <=> 4-Hydroxy-3-polyprenylbenzoate. all-trans-Polyprenyl diphosphate + 4-Hydroxybenzoate <=> 4-Hydroxy-3-polyprenylbenzoate + Diphosphate (R05000, EC 2.5.1.39). Catalysed by 4-hydroxybenzoate polyprenyltransferase: COQ2 (100353448).
2. 4-Hydroxy-3-polyprenylbenzoate <=> 3,4-Dihydroxy-5-polyprenylbenzoate. 4-Hydroxy-3-polyprenylbenzoate + 2 Reduced [2Fe-2S] ferredoxin + Oxygen + 2 H+ <=> 3,4-Dihydroxy-5-polyprenylbenzoate + 2 Oxidized [2Fe-2S] ferredoxin + H2O (R08770, EC 1.14.15.45). Catalysed by 4-hydroxy-3-polyprenylbenzoate 5-hydroxylase / 2-methoxy-6-polyprenylphenol 4-hydroxylase: COQ6 (100342074).
3. 3,4-Dihydroxy-5-polyprenylbenzoate <=> 3-Methoxy-4-hydroxy-5-polyprenylbenzoate. 3,4-Dihydroxy-5-polyprenylbenzoate + S-Adenosyl-L-methionine <=> 3-Methoxy-4-hydroxy-5-polyprenylbenzoate + S-Adenosyl-L-homocysteine (R08771, EC 2.1.1.114). Catalysed by polyprenyldihydroxybenzoate methyltransferase / 3-demethylubiquinol 3-O-methyltransferase: COQ3 (100358169).
4. 3-Methoxy-4-hydroxy-5-polyprenylbenzoate <=> 2-Polyprenyl-6-methoxyphenol. 3-Methoxy-4-hydroxy-5-polyprenylbenzoate <=> 2-Polyprenyl-6-methoxyphenol + CO2 (R08772, EC 4.1.1.130). Catalysed by 4-hydroxy-3-methoxy-5-polyprenylbenzoate decarboxylase: COQ4 (100355418).
5. 2-Polyprenyl-6-methoxyphenol <=> 2-Methoxy-6-all-trans-polyprenyl-1,4-benzoquinol. 2-Polyprenyl-6-methoxyphenol + 2 Reduced [2Fe-2S] ferredoxin + Oxygen + 2 H+ <=> 2-Methoxy-6-all-trans-polyprenyl-1,4-benzoquinol + 2 Oxidized [2Fe-2S] ferredoxin + H2O (R13426, EC 1.14.15.46). Catalysed by 4-hydroxy-3-polyprenylbenzoate 5-hydroxylase / 2-methoxy-6-polyprenylphenol 4-hydroxylase: COQ6.
6. 2-Methoxy-6-all-trans-polyprenyl-1,4-benzoquinol <=> 5-Methoxy-2-methyl-3-(all-trans-polyprenyl)benzene-1,4-diol. S-Adenosyl-L-methionine + 2-Methoxy-6-all-trans-polyprenyl-1,4-benzoquinol <=> S-Adenosyl-L-homocysteine + 5-Methoxy-2-methyl-3-(all-trans-polyprenyl)benzene-1,4-diol (R09737, EC 2.1.1.201). Catalysed by 2-methoxy-6-polyprenyl-1,4-benzoquinol methylase: COQ5 (100353810).
7. 5-Methoxy-2-methyl-3-(all-trans-polyprenyl)benzene-1,4-diol => 2-Polyprenyl-3-methyl-6-methoxy-1,4-benzoquinone. Reaction R13456. No gene is listed for this step.
8. 2-Polyprenyl-3-methyl-6-methoxy-1,4-benzoquinone <=> 2-Polyprenyl-3-methyl-5-hydroxy-6-methoxy-1,4-benzoquinone. 2-Polyprenyl-3-methyl-6-methoxy-1,4-benzoquinone + NADH + Oxygen <=> 2-Polyprenyl-3-methyl-5-hydroxy-6-methoxy-1,4-benzoquinone + NAD+ + H2O (R13408, EC 1.14.13.253). Catalysed by 3-demethoxyubiquinone 3-hydroxylase (NADH): COQ7 (100354177).
9. 2-Polyprenyl-3-methyl-5-hydroxy-6-methoxy-1,4-benzoquinone <=> Ubiquinone. 2-Polyprenyl-3-methyl-5-hydroxy-6-methoxy-1,4-benzoquinone + S-Adenosyl-L-methionine <=> Ubiquinone + S-Adenosyl-L-homocysteine (R08781, EC 2.1.1.64). Catalysed by polyprenyldihydroxybenzoate methyltransferase / 3-demethylubiquinol 3-O-methyltransferase: COQ3.

## Ascorbate biosynthesis, animals, glucose-1P => ascorbate (module M00129, complete in this genome)
1. D-Glucose 1-phosphate <=> UDP-glucose. UTP + D-Glucose 1-phosphate <=> Diphosphate + UDP-glucose (R00289, EC 2.7.7.9). Catalysed by UTP--glucose-1-phosphate uridylyltransferase: 100342649, UGP2 (100350632).
2. UDP-glucose <=> UDP-glucuronate. Reaction R00286 (UGDH), as in step 1 of module M00014.
3. UDP-glucuronate <=> beta-D-Glucuronoside. Reaction R01383 (UGT2B14, UGT2C1, UGT1A7, UGT1-6, UGT1A3, UGT2B13, UGT2B16, 100338077, 100338508, 100339578, 100339835, 100340258, 100340513, 100340772, 100341030, 100341286, 100341802, 100342219, 100342469, 100342980, 100351592, 100357038, 100357464, 100357720, UGT2A1, 100359229, 103350786, 103352486, 108175380, 108175393, 108175477, 108175478, 108178122, 127482563, 127482767, 127490007), as in step 2 of module M00014.
4. beta-D-Glucuronoside <=> D-Glucuronate. Reaction R01478 (GUSB, KL), as in step 3 of module M00014.
5. D-Glucuronate <=> L-Gulonate. Reaction R01481 (100343223, 100346892), as in step 4 of module M00014.
6. L-Gulonate <=> L-Gulono-1,4-lactone. L-Gulono-1,4-lactone + H2O <=> L-Gulonate (R02933, EC 3.1.1.17). Catalysed by gluconolactonase: RGN (100008619).
7. L-Gulono-1,4-lactone => Ascorbate. L-Gulono-1,4-lactone + Oxygen <=> L-xylo-Hexulonolactone + Hydrogen peroxide (R03184, EC 1.1.3.8). Catalysed by L-gulonolactone oxidase: 100341843. Then: Ascorbate <=> L-xylo-Hexulonolactone (R00647). Non-enzymatic. Alternatively: L-Gulono-1,4-lactone + Oxygen <=> Ascorbate + Hydrogen peroxide (R10053, EC 1.1.3.8). Catalysed by L-gulonolactone oxidase: 100341843.

## Tryptophan metabolism, tryptophan => kynurenine => 2-aminomuconate (module M00038, complete in this genome)
1. L-Tryptophan <=> L-Formylkynurenine. L-Tryptophan + Oxygen <=> L-Formylkynurenine (R00678, EC 1.13.11.11, 1.13.11.52). Catalysed by tryptophan 2,3-dioxygenase: TDO2 (100344083); indoleamine 2,3-dioxygenase: IDO2 (100357946), IDO1 (100358205).
2. L-Formylkynurenine <=> L-Kynurenine. L-Formylkynurenine + H2O <=> Formate + L-Kynurenine (R01959, EC 3.5.1.9). Catalysed by arylformamidase: AFMID (103346800).
3. L-Kynurenine <=> 3-Hydroxy-L-kynurenine. L-Kynurenine + Oxygen + NADPH + H+ <=> 3-Hydroxy-L-kynurenine + NADP+ + H2O (R01960, EC 1.14.13.9). Catalysed by kynurenine 3-monooxygenase: KMO (100348763).
4. 3-Hydroxy-L-kynurenine <=> 3-Hydroxyanthranilate. 3-Hydroxy-L-kynurenine + H2O <=> 3-Hydroxyanthranilate + L-Alanine (R02668, EC 3.7.1.3). Catalysed by kynureninase: KYNU (100352837).
5. 3-Hydroxyanthranilate <=> 2-Amino-3-carboxymuconate semialdehyde. 3-Hydroxyanthranilate + Oxygen <=> 2-Amino-3-carboxymuconate semialdehyde (R02665, EC 1.13.11.6). Catalysed by 3-hydroxyanthranilate 3,4-dioxygenase: HAAO (100351818).
6. 2-Amino-3-carboxymuconate semialdehyde <=> 2-Aminomuconate semialdehyde. 2-Amino-3-carboxymuconate semialdehyde <=> 2-Aminomuconate semialdehyde + CO2 (R04323, EC 4.1.1.45). Catalysed by aminocarboxymuconate-semialdehyde decarboxylase: ACMSD (100350080).
7. 2-Aminomuconate semialdehyde <=> 2-Aminomuconate. 2-Aminomuconate semialdehyde + NAD+ + H2O <=> 2-Aminomuconate + H+ + NADH (R03889, EC 1.2.1.32). Catalysed by aminomuconate-semialdehyde dehydrogenase: ALDH8A1 (100347245).

## C5 isoprenoid biosynthesis, mevalonate pathway (module M00095, complete in this genome)
1. Acetyl-CoA <=> Acetoacetyl-CoA. Reaction R00238 (ACAT2, ACAT1, ACAA2, 100347496, HADHB, ACAA1), as in step 28 of module M00087.
2. Acetoacetyl-CoA + Acetyl-CoA <=> (S)-3-Hydroxy-3-methylglutaryl-CoA. (S)-3-Hydroxy-3-methylglutaryl-CoA + CoA <=> Acetyl-CoA + H2O + Acetoacetyl-CoA (R01978, EC 2.3.3.10). Catalysed by hydroxymethylglutaryl-CoA synthase: HMGCS1 (100338744), HMGCS2 (100343479).
3. (S)-3-Hydroxy-3-methylglutaryl-CoA <=> (R)-Mevalonate. (R)-Mevalonate + CoA + 2 NADP+ <=> (S)-3-Hydroxy-3-methylglutaryl-CoA + 2 NADPH + 2 H+ (R02082, EC 1.1.1.34). Catalysed by hydroxymethylglutaryl-CoA reductase (NADPH): HMGCR (100357791).
4. (R)-Mevalonate <=> (R)-5-Phosphomevalonate. ATP + (R)-Mevalonate <=> ADP + (R)-5-Phosphomevalonate (R02245, EC 2.7.1.36). Catalysed by mevalonate kinase: MVK (100340365).
5. (R)-5-Phosphomevalonate <=> (R)-5-Diphosphomevalonate. ATP + (R)-5-Phosphomevalonate <=> ADP + (R)-5-Diphosphomevalonate (R03245, EC 2.7.4.2). Catalysed by phosphomevalonate kinase: PMVK (100345598).
6. (R)-5-Diphosphomevalonate <=> Isopentenyl diphosphate. ATP + (R)-5-Diphosphomevalonate <=> ADP + Orthophosphate + Isopentenyl diphosphate + CO2 (R01121, EC 4.1.1.33). Catalysed by diphosphomevalonate decarboxylase: MVD (127489164).
7. Isopentenyl diphosphate <=> Dimethylallyl diphosphate (R01123, EC 5.3.3.2). Catalysed by isopentenyl-diphosphate Delta-isomerase: IDI1 (100343510), 100346274.

## Steroid hormone biosynthesis, cholesterol => pregnenolone => progesterone (module M00107, complete in this genome)
1. Cholesterol <=> 20alpha-Hydroxycholesterol. Cholesterol + Oxygen + 2 H+ + 2 Reduced adrenal ferredoxin <=> 20alpha-Hydroxycholesterol + H2O + 2 Oxidized adrenal ferredoxin (R01454, EC 1.14.15.6). Catalysed by cholesterol monooxygenase (side-chain-cleaving): CYP11A1 (100345737).
2. 20alpha-Hydroxycholesterol <=> 20alpha,22beta-Dihydroxycholesterol. 20alpha-Hydroxycholesterol + Oxygen + 2 Reduced adrenal ferredoxin + 2 H+ <=> 20alpha,22beta-Dihydroxycholesterol + H2O + 2 Oxidized adrenal ferredoxin (R04854, EC 1.14.15.6). Catalysed by cholesterol monooxygenase (side-chain-cleaving): CYP11A1.
3. From the substrate of step 1: Cholesterol <=> 22(R)-Hydroxycholesterol. Cholesterol + Oxygen + 2 Reduced adrenal ferredoxin + 2 H+ <=> 22(R)-Hydroxycholesterol + H2O + 2 Oxidized adrenal ferredoxin (R02723, EC 1.14.15.6). Catalysed by cholesterol monooxygenase (side-chain-cleaving): CYP11A1.
4. 22(R)-Hydroxycholesterol <=> 20alpha,22beta-Dihydroxycholesterol. 22(R)-Hydroxycholesterol + Oxygen + 2 Reduced adrenal ferredoxin + 2 H+ <=> 20alpha,22beta-Dihydroxycholesterol + H2O + 2 Oxidized adrenal ferredoxin (R04855, EC 1.14.15.6). Catalysed by cholesterol monooxygenase (side-chain-cleaving): CYP11A1.
5. 20alpha,22beta-Dihydroxycholesterol <=> Pregnenolone. 20alpha,22beta-Dihydroxycholesterol + Oxygen + 2 Reduced adrenal ferredoxin + 2 H+ <=> 4-Methylpentanal + Pregnenolone + 2 H2O + 2 Oxidized adrenal ferredoxin (R03933, EC 1.14.15.6). Catalysed by cholesterol monooxygenase (side-chain-cleaving): CYP11A1.
6. Pregnenolone <=> Progesterone. Pregnenolone + NAD+ <=> Progesterone + NADH + H+ (R02216, EC 1.1.1.145, 5.3.3.1). Catalysed by 3beta-hydroxy-Delta5-steroid dehydrogenase / steroid Delta-isomerase: 100346986, 100347914.

## C19/C18-Steroid hormone biosynthesis, pregnenolone => androstenedione => estrone (module M00110, complete in this genome)
1. Pregnenolone <=> 17alpha-Hydroxypregnenolone. Pregnenolone + [Reduced NADPH---hemoprotein reductase] + Oxygen <=> 17alpha-Hydroxypregnenolone + [Oxidized NADPH---hemoprotein reductase] + H2O (R03783, EC 1.14.14.19). Catalysed by steroid 17alpha-monooxygenase / 17alpha-hydroxyprogesterone deacetylase: CYP17A1 (100346394).
2. 17alpha-Hydroxypregnenolone <=> Dehydroepiandrosterone. 17alpha-Hydroxypregnenolone + [Reduced NADPH---hemoprotein reductase] + Oxygen <=> Dehydroepiandrosterone + Acetate + [Oxidized NADPH---hemoprotein reductase] + H2O (R08517, EC 1.14.14.32). Catalysed by steroid 17alpha-monooxygenase / 17alpha-hydroxyprogesterone deacetylase: CYP17A1.
3. Dehydroepiandrosterone <=> Androstenedione. Dehydroepiandrosterone + NAD+ <=> Androstenedione + NADH + H+ (R01837, EC 1.1.1.145, 5.3.3.1). Catalysed by 3beta-hydroxy-Delta5-steroid dehydrogenase / steroid Delta-isomerase: 100346986, 100347914.
4. Androstenedione <=> 19-Hydroxyandrost-4-ene-3,17-dione. Androstenedione + [Reduced NADPH---hemoprotein reductase] + Oxygen <=> 19-Hydroxyandrost-4-ene-3,17-dione + [Oxidized NADPH---hemoprotein reductase] + H2O (R01840, EC 1.14.14.14). Catalysed by aromatase: CYP19A1 (100328545).
5. 19-Hydroxyandrost-4-ene-3,17-dione <=> 19-Oxoandrost-4-ene-3,17-dione. 19-Hydroxyandrost-4-ene-3,17-dione + [Reduced NADPH---hemoprotein reductase] + Oxygen <=> 19-Oxoandrost-4-ene-3,17-dione + [Oxidized NADPH---hemoprotein reductase] + 2 H2O (R04759, EC 1.14.14.14). Catalysed by aromatase: CYP19A1.
6. 19-Oxoandrost-4-ene-3,17-dione <=> Estrone. 19-Oxoandrost-4-ene-3,17-dione + Oxygen + [Reduced NADPH---hemoprotein reductase] <=> Estrone + Formate + [Oxidized NADPH---hemoprotein reductase] + H2O (R02351, EC 1.14.14.14). Catalysed by aromatase: CYP19A1.

## Pyrimidine degradation, uracil => beta-alanine, thymine => 3-aminoisobutanoate (module M00046, complete in this genome)
1. Uracil <=> 5,6-Dihydrouracil. 5,6-Dihydrouracil + NADP+ <=> Uracil + NADPH + H+ (R00978, EC 1.3.1.2). Catalysed by dihydropyrimidine dehydrogenase (NADP+): DPYD (100356889).
2. 5,6-Dihydrouracil <=> 3-Ureidopropionate. 5,6-Dihydrouracil + H2O <=> 3-Ureidopropionate (R02269, EC 3.5.2.2). Catalysed by dihydropyrimidinase: DPYS (100340480).
3. 3-Ureidopropionate <=> beta-Alanine. 3-Ureidopropionate + H2O <=> beta-Alanine + CO2 + Ammonia (R00905, EC 3.5.1.6). Catalysed by beta-ureidopropionase: UPB1 (100357276).
4. New starting compound: Thymine <=> (R)-5,6-Dihydrothymine. (R)-5,6-Dihydrothymine + NADP+ <=> Thymine + NADPH + H+ (R01415, EC 1.3.1.2). Catalysed by dihydropyrimidine dehydrogenase (NADP+): DPYD.
5. (R)-5,6-Dihydrothymine <=> (R)-3-Ureidoisobutyrate. (R)-5,6-Dihydrothymine + H2O <=> (R)-3-Ureidoisobutyrate (R03055, EC 3.5.2.2). Catalysed by dihydropyrimidinase: DPYS.
6. (R)-3-Ureidoisobutyrate <=> (R)-3-Amino-2-methylpropanoate. (R)-3-Ureidoisobutyrate + H2O <=> (R)-3-Amino-2-methylpropanoate + CO2 + Ammonia (R04666, EC 3.5.1.6). Catalysed by beta-ureidopropionase: UPB1.

## O-glycan biosynthesis, mucin type core (module M00056, complete in this genome)
1. [Protein]-L-serine + UDP-N-acetyl-D-galactosamine <=> Tn antigen. UDP-N-acetyl-D-galactosamine + [Protein]-L-serine <=> UDP + Tn antigen (R05907, EC 2.4.1.41). Catalysed by polypeptide N-acetylgalactosaminyltransferase: GALNT2 (100338673), GALNT15 (100343323), GALNT8 (100343562), GALNT14 (100344390), GALNT12 (100346333), GALNT16 (100346834), GALNT7 (100347719), GALNT6 (100348815), GALNT11 (100349001), GALNT18 (100349215), GALNT10 (100349389), 100351119, GALNT9 (100351553), GALNT1 (100351664), GALNT17 (100352324), GALNT13 (100353091), GALNTL5 (100353435), GALNT3 (100353918), GALNTL6 (100355846), GALNT4 (100356180), GALNT5 (100356802), 127486628.
2. Tn antigen <=> Thomsen-Friedenreich antigen. UDP-D-galactose + Tn antigen <=> UDP + Thomsen-Friedenreich antigen (R05908, EC 2.4.1.122). Catalysed by glycoprotein-N-acetylgalactosamine 3-beta-galactosyltransferase: 100350700, C1GALT1 (100359047); C1GALT1-specific chaperone 1: C1GALT1C1 (100340186).
3. Thomsen-Friedenreich antigen <=> (Gal)1 (GalNAc)1 (GlcNAc)1 (Ser/Thr)1. UDP-N-acetyl-D-glucosamine + Thomsen-Friedenreich antigen <=> UDP + G00025 (R05912, EC 2.4.1.102). Catalysed by beta-1,3-galactosyl-O-glycosyl-glycoprotein beta-1,6-N-acetylglucosaminyltransferase: GCNT1 (100347030); N-acetylglucosaminyltransferase 3, mucin type: GCNT3 (100356389); beta-1,6-N-acetylglucosaminyltransferase 4: GCNT4 (100358309).
4. From the product of step 1: Tn antigen <=> (GalNAc)1 (GlcNAc)1 (Ser/Thr)1. UDP-N-acetyl-D-glucosamine + Tn antigen <=> UDP + G00028 (R05909, EC 2.4.1.147). Catalysed by acetylgalactosaminyl-O-glycosyl-glycoprotein beta-1,3-N-acetylglucosaminyltransferase: B3GNT6 (100351306).
5. (GalNAc)1 (GlcNAc)1 (Ser/Thr)1 <=> (GalNAc)1 (GlcNAc)2 (Ser/Thr)1. UDP-N-acetyl-D-glucosamine + G00028 <=> UDP + G00029 (R05915, EC 2.4.1.148). Catalysed by N-acetylglucosaminyltransferase 3, mucin type: GCNT3.
6. From the product of step 1: Tn antigen <=> (GalNAc)1 (GlcNAc)1 (Ser/Thr)1. UDP-N-acetyl-D-glucosamine + Tn antigen <=> UDP + G00031 (R05910, EC 2.4.1.102). Catalysed by beta-1,3-galactosyl-O-glycosyl-glycoprotein beta-1,6-N-acetylglucosaminyltransferase: GCNT1.

## Tyrosine degradation, tyrosine => homogentisate (module M00044, complete in this genome)
1. L-Tyrosine <=> 3-(4-Hydroxyphenyl)pyruvate. L-Tyrosine + 2-Oxoglutarate <=> 3-(4-Hydroxyphenyl)pyruvate + L-Glutamate (R00734, EC 2.6.1.1, 2.6.1.5). Catalysed by tyrosine aminotransferase: TAT; aspartate aminotransferase, cytoplasmic: GOT1L1 (100339345), GOT1 (100340431); aspartate aminotransferase, mitochondrial: GOT2 (100348732). Alternatively: L-Tyrosine + H2O + Oxygen <=> 3-(4-Hydroxyphenyl)pyruvate + Ammonia + Hydrogen peroxide (R00729, EC 1.4.3.2). Catalysed by L-amino-acid oxidase: 100353438, 100355677, IL4I1 (103347204).
2. 3-(4-Hydroxyphenyl)pyruvate <=> Homogentisate. 3-(4-Hydroxyphenyl)pyruvate + Oxygen <=> Homogentisate + CO2 (R02521, EC 1.13.11.27). Catalysed by 4-hydroxyphenylpyruvate dioxygenase: HPD (100347363).
3. Homogentisate <=> 4-Maleylacetoacetate. Homogentisate + Oxygen <=> 4-Maleylacetoacetate (R02519, EC 1.13.11.5). Catalysed by homogentisate 1,2-dioxygenase: HGD (100342562).
4. 4-Maleylacetoacetate <=> 4-Fumarylacetoacetate (R03181, EC 5.2.1.2). Catalysed by maleylacetoacetate isomerase: GSTZ1 (100357006).
5. 4-Fumarylacetoacetate <=> Acetoacetate + Fumarate. Acetoacetate + Fumarate <=> 4-Fumarylacetoacetate + H2O (R01364, EC 3.7.1.2). Catalysed by fumarylacetoacetase: FAH (100350127).

## Tetrahydrobiopterin biosynthesis, GTP => BH4 (module M00842, complete in this genome)
1. GTP <=> Formamidopyrimidine nucleoside triphosphate. GTP + H2O <=> Formamidopyrimidine nucleoside triphosphate (R00428, EC 3.5.4.16). Catalysed by GTP cyclohydrolase IA: GCH1 (100286831).
2. Formamidopyrimidine nucleoside triphosphate <=> 2,5-Diaminopyrimidine nucleoside triphosphate. Formamidopyrimidine nucleoside triphosphate + H2O <=> 2,5-Diaminopyrimidine nucleoside triphosphate + Formate (R05046, EC 3.5.4.16). Catalysed by GTP cyclohydrolase IA: GCH1.
3. 2,5-Diaminopyrimidine nucleoside triphosphate <=> 2,5-Diamino-6-(5'-triphosphoryl-3',4'-trihydroxy-2'-oxopentyl)-amino-4-oxopyrimidine (R05048, EC 3.5.4.16). Catalysed by GTP cyclohydrolase IA: GCH1.
4. 2,5-Diamino-6-(5'-triphosphoryl-3',4'-trihydroxy-2'-oxopentyl)-amino-4-oxopyrimidine <=> 7,8-Dihydroneopterin 3'-triphosphate. 7,8-Dihydroneopterin 3'-triphosphate + H2O <=> 2,5-Diamino-6-(5'-triphosphoryl-3',4'-trihydroxy-2'-oxopentyl)-amino-4-oxopyrimidine (R04639, EC 3.5.4.16). Catalysed by GTP cyclohydrolase IA: GCH1.
5. 7,8-Dihydroneopterin 3'-triphosphate <=> 6-Pyruvoyltetrahydropterin. 7,8-Dihydroneopterin 3'-triphosphate <=> 6-Pyruvoyltetrahydropterin + Triphosphate (R04286, EC 4.2.3.12). Catalysed by 6-pyruvoyltetrahydropterin/6-carboxytetrahydropterin synthase: PTS (103349370).
6. 6-Pyruvoyltetrahydropterin <=> Tetrahydrobiopterin. Tetrahydrobiopterin + 2 NADP+ <=> 6-Pyruvoyltetrahydropterin + 2 NADPH + 2 H+ (R08208, EC 1.1.1.153). Catalysed by sepiapterin reductase: SPR (100337960).

## Pyrimidine deoxyribonucleotide biosynthesis, UDP => dTTP (module M00938, complete in this genome)
1. UDP <=> dUDP. Reaction R02018 (RRM1, RRM2B, RRM2), as in step 7 of module M00053.
2. dUDP <=> dUTP. Reaction R02331 (NME4, NME7, NME6, 100356016, NME1, NME2, NME3, AK9), as in step 8 of module M00053.
3. dUTP <=> dUMP. dUTP + H2O <=> dUMP + Diphosphate (R02100, EC 3.6.1.23). Catalysed by dUTP diphosphatase: DUT (100341806), 100346219.
4. dUMP <=> dTMP. dUMP + 5,10-Methylenetetrahydrofolate <=> Dihydrofolate + dTMP (R02101, EC 2.1.1.45). Catalysed by thymidylate synthase: TYMS (100347408), 127488159.
5. dTMP <=> dTDP. ATP + dTMP <=> ADP + dTDP (R02094, EC 2.7.4.9). Catalysed by dTMP kinase: DTYMK (100341585).
6. dTDP <=> dTTP. ATP + dTDP <=> ADP + dTTP (R02093, EC 2.7.4.6). Catalysed by nucleoside-diphosphate kinase: NME4, NME7, NME6, 100356016, NME1, NME2, NME3; adenylate/nucleoside-diphosphate kinase: AK9.

## CMP-Neu5Ac/Neu5Gc biosynthesis, animals, UDP-GlcNAc => CMP-Neu5Ac => CMP-Neu5Gc (module M00955, complete in this genome)
1. UDP-N-acetyl-alpha-D-glucosamine <=> N-Acetyl-D-mannosamine. UDP-N-acetyl-alpha-D-glucosamine + H2O <=> N-Acetyl-D-mannosamine + UDP (R00414, EC 3.2.1.183). Catalysed by bifunctional UDP-N-acetylglucosamine 2-epimerase / N-acetylmannosamine kinase: GNE (100340455).
2. N-Acetyl-D-mannosamine <=> N-Acetyl-D-mannosamine 6-phosphate. ATP + N-Acetyl-D-mannosamine <=> ADP + N-Acetyl-D-mannosamine 6-phosphate (R02705, EC 2.7.1.60). Catalysed by bifunctional UDP-N-acetylglucosamine 2-epimerase / N-acetylmannosamine kinase: GNE.
3. N-Acetyl-D-mannosamine 6-phosphate <=> N-Acetylneuraminate 9-phosphate. N-Acetylneuraminate 9-phosphate + Orthophosphate <=> N-Acetyl-D-mannosamine 6-phosphate + Phosphoenolpyruvate + H2O (R04435, EC 2.5.1.56, 2.5.1.57). Catalysed by sialic acid synthase: NANS (100356934).
4. N-Acetylneuraminate 9-phosphate <=> N-Acetylneuraminate. N-Acetylneuraminate 9-phosphate + H2O <=> N-Acetylneuraminate + Orthophosphate (R01805, EC 3.1.3.29). Catalysed by N-acylneuraminate-9-phosphatase: NANP (100341646).
5. N-Acetylneuraminate <=> CMP-N-acetylneuraminate. CTP + N-Acetylneuraminate <=> Diphosphate + CMP-N-acetylneuraminate (R01117, EC 2.7.7.43). Catalysed by N-acylneuraminate/3-deoxy-D-glycero-D-galacto-nononate cytidylyltransferase: CMAS (100351910).
6. CMP-N-acetylneuraminate <=> CMP-N-glycoloylneuraminate. CMP-N-acetylneuraminate + 2 Ferrocytochrome b5 + Oxygen + 2 H+ <=> CMP-N-glycoloylneuraminate + 2 Ferricytochrome b5 + H2O (R01115, EC 1.14.18.2). Catalysed by CMP-N-acetylneuraminate monooxygenase: 100350827.

## C19-Steroid hormone biosynthesis, pregnenolone => testosterone => dihydrotestosterone (module M00976, complete in this genome)
1. Pregnenolone <=> 17alpha-Hydroxypregnenolone. Reaction R03783 (CYP17A1), as in step 1 of module M00110.
2. 17alpha-Hydroxypregnenolone <=> Dehydroepiandrosterone. Reaction R08517 (CYP17A1), as in step 2 of module M00110.
3. Dehydroepiandrosterone <=> Androstenedione. Reaction R01837 (100346986, 100347914), as in step 3 of module M00110.
4. Androstenedione <=> Testosterone. Testosterone + NAD+ <=> Androstenedione + NADH + H+ (R01836, EC 1.1.1.239, 1.1.1.51). Catalysed by aldo-keto reductase family 1 member C3: 108176284; 17beta-estradiol 17-dehydrogenase / 3alpha(17beta)-hydroxysteroid dehydrogenase (NAD+): HSD17B2 (100358604); 17beta-estradiol 17-dehydrogenase / 3alpha(17beta)-hydroxysteroid dehydrogenase (NAD+) / 3-oxoacyl-[acyl-carrier protein] reductase alpha subunit: HSD17B8 (100353430). Alternatively: Testosterone + NADP+ <=> Androstenedione + NADPH + H+ (R01838, EC 1.1.1.51, 1.1.1.64). Catalysed by aldo-keto reductase family 1 member C3: 108176284; testosterone 17beta-dehydrogenase (NADP+): HSD17B3 (100346075).
5. Testosterone <=> Dihydrotestosterone. Dihydrotestosterone + NADP+ <=> Testosterone + NADPH + H+ (R02497, EC 1.3.1.22). Catalysed by 3-oxo-5-alpha-steroid 4-dehydrogenase 1: SRD5A1 (100349876); 3-oxo-5-alpha-steroid 4-dehydrogenase 2: SRD5A2 (100343882); 3-oxo-5-alpha-steroid 4-dehydrogenase 3 / polyprenol reductase: SRD5A3 (100346041).

## C21-Steroid hormone biosynthesis, progesterone => cortisol/cortisone (module M00109, complete in this genome)
1. Progesterone <=> 17alpha-Hydroxyprogesterone. Progesterone + [Reduced NADPH---hemoprotein reductase] + Oxygen <=> 17alpha-Hydroxyprogesterone + [Oxidized NADPH---hemoprotein reductase] + H2O (R02211, EC 1.14.14.19). Catalysed by steroid 17alpha-monooxygenase / 17alpha-hydroxyprogesterone deacetylase: CYP17A1.
2. 17alpha-Hydroxyprogesterone <=> 11-Deoxycortisol. 17alpha-Hydroxyprogesterone + [Reduced NADPH---hemoprotein reductase] + Oxygen <=> 11-Deoxycortisol + [Oxidized NADPH---hemoprotein reductase] + H2O (R03326, EC 1.14.14.16). Catalysed by steroid 21-monooxygenase: 100342636, 127488899.
3. 11-Deoxycortisol <=> Cortisol. 11-Deoxycortisol + 2 Reduced ferredoxin + Oxygen + 2 H+ <=> Cortisol + 2 Oxidized ferredoxin + H2O (R02843, EC 1.14.15.4). Catalysed by steroid 11beta-monooxygenase: CYP11B2 (100328543), 100342863.
4. Cortisol <=> Cortisone. Cortisol + NAD+ <=> Cortisone + NADH + H+ (R02834, EC 1.1.1.-). Catalysed by corticosteroid 11-beta-dehydrogenase isozyme 2: HSD11B2 (100009531). Alternatively: Cortisol + NADP+ <=> Cortisone + NADPH + H+ (R02836, EC 1.1.1.146). Catalysed by corticosteroid 11-beta-dehydrogenase isozyme 1: HSD11B1 (100342395), HSD11B1L (103346788).

## Urea cycle (module M00029, complete in this genome)
1. Ammonia <=> Carbamoyl phosphate. 2 ATP + Ammonia + CO2 + H2O <=> 2 ADP + Orthophosphate + Carbamoyl phosphate (R00149, EC 6.3.4.16). Catalysed by carbamoyl-phosphate synthase (ammonia): CPS1 (100303765).
2. Carbamoyl phosphate + L-Ornithine <=> L-Citrulline. Carbamoyl phosphate + L-Ornithine <=> Orthophosphate + L-Citrulline (R01398, EC 2.1.3.3). Catalysed by ornithine carbamoyltransferase: OTC (100343340).
3. L-Citrulline + L-Aspartate <=> N-(L-Arginino)succinate. ATP + L-Citrulline + L-Aspartate <=> AMP + Diphosphate + N-(L-Arginino)succinate (R01954, EC 6.3.4.5). Catalysed by argininosuccinate synthase: ASS1 (103346396).
4. N-(L-Arginino)succinate <=> L-Arginine + Fumarate. N-(L-Arginino)succinate <=> Fumarate + L-Arginine (R01086, EC 4.3.2.1). Catalysed by argininosuccinate lyase: ASL (100347538).
5. L-Arginine <=> L-Ornithine + Urea. L-Arginine + H2O <=> L-Ornithine + Urea (R00551, EC 3.5.3.1). Catalysed by arginase: ARG1 (100008814), ARG2 (100008967).

## Guanine ribonucleotide biosynthesis, IMP => GDP,GTP (module M00050, complete in this genome)
1. IMP <=> Xanthosine 5'-phosphate. IMP + NAD+ + H2O <=> Xanthosine 5'-phosphate + NADH + H+ (R01130, EC 1.1.1.205). Catalysed by IMP dehydrogenase: IMPDH2 (100355621), IMPDH1 (100357217).
2. Xanthosine 5'-phosphate <=> GMP. ATP + Xanthosine 5'-phosphate + Ammonia <=> AMP + Diphosphate + GMP (R01230, EC 6.3.5.2). Catalysed by GMP synthase (glutamine-hydrolysing): GMPS (100343988). Alternatively: ATP + Xanthosine 5'-phosphate + L-Glutamine + H2O <=> AMP + Diphosphate + GMP + L-Glutamate (R01231, EC 6.3.5.2). Catalysed by GMP synthase (glutamine-hydrolysing): GMPS.
3. GMP <=> GDP. ATP + GMP <=> ADP + GDP (R00332, EC 2.7.4.8). Catalysed by guanylate kinase: GUK1 (100354087).
4. GDP <=> GTP. ATP + GDP <=> ADP + GTP (R00330, EC 2.7.4.6). Catalysed by nucleoside-diphosphate kinase: NME4, NME7, NME6, 100356016, NME1, NME2, NME3; adenylate/nucleoside-diphosphate kinase: AK9.

## Pyrimidine ribonucleotide biosynthesis, UMP => UDP/UTP,CDP/CTP (module M00052, complete in this genome)
1. UMP <=> UDP. ATP + UMP <=> ADP + UDP (R00158, EC 2.7.4.14). Catalysed by UMP-CMP kinase: CMPK1 (100339994); UMP-CMP kinase 2, mitochondrial: CMPK2 (100348784).
2. UDP <=> UTP. ATP + UDP <=> ADP + UTP (R00156, EC 2.7.4.6). Catalysed by nucleoside-diphosphate kinase: NME4, NME7, NME6, 100356016, NME1, NME2, NME3; adenylate/nucleoside-diphosphate kinase: AK9.
3. UTP <=> CTP. ATP + UTP + Ammonia <=> ADP + Orthophosphate + CTP (R00571, EC 6.3.4.2). Catalysed by CTP synthase: CTPS2 (100348023), CTPS1 (100359217). Alternatively: ATP + UTP + L-Glutamine + H2O <=> ADP + Orthophosphate + CTP + L-Glutamate (R00573, EC 6.3.4.2). Catalysed by CTP synthase: CTPS2, CTPS1.
4. CTP <=> CDP. ATP + CDP <=> ADP + CTP (R00570, EC 2.7.4.6). Catalysed by nucleoside-diphosphate kinase: NME4, NME7, NME6, 100356016, NME1, NME2, NME3; adenylate/nucleoside-diphosphate kinase: AK9.

## C1-unit interconversion, eukaryotes (module M00141, complete in this genome)
1. Tetrahydrofolate <=> 5,10-Methylenetetrahydrofolate. 5,10-Methylenetetrahydrofolate + Glycine + H2O <=> Tetrahydrofolate + L-Serine (R00945, EC 2.1.2.1). Catalysed by glycine hydroxymethyltransferase: SHMT2 (100009293), SHMT1 (100009405).
